Cardiolipin Biosynthesis CL(10:0/13:0/a-15:0/18:0) (PW178892)

Organism: Homo sapiens
Category: Metabolic

Reactions among these elements:
1. Dihydroxyacetone phosphate + NADH => Glycerol 3-phosphate + NAD; catalyst: Glycerol-3-phosphate dehydrogenase [NAD(+)], cytoplasmic (GPD1)
2. Decanoyl-CoA + Glycerol 3-phosphate => Coenzyme A + LysoPA(10:0/0:0); catalyst: Glycerol-3-phosphate acyltransferase (GPAM), glycerol-3-phosphate acyltransferase
3. LysoPA(10:0/0:0) + Tridecanoyl-CoA => Coenzyme A + PA(10:0/13:0); catalyst: 1-Acyl-sn-glycerol-3-phosphate acyltransferase epsilon

Proteins:
Glycerol-3-phosphate dehydrogenase [NAD(+)], cytoplasmic (GPD1, P21695); 1-Acyl-sn-glycerol-3-phosphate acyltransferase epsilon (AGPAT5, Q9NUQ2); Phosphatidate cytidylyltransferase 2 (CDS2, O95674); CDP-diacylglycerol--glycerol-3-phosphate 3-phosphatidyltransferase, mitochondrial (PGS1, Q32NB8); Phosphatidylglycerophosphatase and protein-tyrosine phosphatase 1 (PTPMT1, Q8WUK0); Cardiolipin synthase (CRLS1, Q9UJA2); Glycerol-3-phosphate acyltransferase

Genes in the diagram:
GPAM

Metabolites:
Coenzyme A; Cytidine monophosphate; Cytidine triphosphate; Decanoyl-CoA; Dihydroxyacetone phosphate; Glycerol 3-phosphate; Hydrogen Ion; LysoPA(10:0/0:0); NAD; NADH; PA(10:0/13:0); PG(16:0/16:0); Phosphate; Pyrophosphate; Tridecanoyl-CoA; Water

Summary:
Cardiolipin (CL) is an important component of the inner mitochondrial membrane where it constitutes about 20% of the total lipid composition. It is essential for the optimal function of numerous enzymes that are involved in mitochondrial energy metabolism (Wikipedia). Cardiolipin biosynthesis occurs mainly in the mitochondria, but there also exists an alternative synthesis route for CDP-diacylglycerol that takes place in the endoplasmic reticulum. This second route may supplement this pathway. All membrane-localized enzymes are coloured dark green in the image. First, dihydroxyacetone phosphate (or glycerone phosphate) from glycolysis is used by the cytosolic enzyme glycerol-3-phosphate dehydrogenase [NAD(+)] to synthesize sn-glycerol 3-phosphate. Second, the mitochondrial outer membrane enzyme glycerol-3-phosphate acyltransferase esterifies an acyl-group to the sn-1 position of sn-glycerol 3-phosphate to form 1-acyl-sn-glycerol 3-phosphate (lysophosphatidic acid or LPA). Third, the enzyme 1-acyl-sn-glycerol-3-phosphate acyltransferase converts LPA into phosphatidic acid (PA or 1,2-diacyl-sn-glycerol 3-phosphate) by esterifying an acyl-group to the sn-2 position of the glycerol backbone. PA is then transferred to the inner mitochondrial membrane to continue cardiolipin synthesis. Fourth, magnesium-dependent phosphatidate cytidylyltransferase catalyzes the conversion of PA into CDP-diacylglycerol. Fifth, CDP-diacylglycerol--glycerol-3-phosphate 3-phosphatidyltransferase synthesizes phosphatidylglycerophosphate (PGP). Sixth, phosphatidylglycerophosphatase and protein-tyrosine phosphatase dephosphorylates PGP to form phosphatidylglycerol (PG). Last, cardiolipin synthase catalyzes the synthesis of cardiolipin by transferring a phosphatidyl group from a second CDP-diacylglycerol to PG. It requires a divalent metal cation cofactor.

References:
PMID 16678169, PMID 21173190, PMID 22409430, PMID 16460752